One subsystem of AGORA 1.03 Enterobacter cancerogenus ATCC 35316, a genome-scale metabolic model of Enterobacter cancerogenus ATCC 35316: 25 reactions and 28 genes.

- Citrate ⇌ Isocitrate in the cytosol. Aconitase (EC 4.2.1.3), encoded by 500639.8.peg.1529 or 500639.8.peg.412.
- cis-Aconitate + H2O ⇌ Isocitrate in the cytosol. aconitase (half-reaction B, Isocitrate hydro-lyase) (EC 4.2.1.3), encoded by 500639.8.peg.1529 or 500639.8.peg.412.
- Isocitrate + NADP+ → 2-Oxoglutarate + CO2 + NADPH in the cytosol. Isocitrate Dehydrogenase (NADP), encoded by 500639.8.peg.958.
- 2-Oxoglutarate + H+ + Thiamine diphosphate → 3-Carboxy-1-hydroxypropyl-ThPP + CO2 in the cytosol. 2-oxoglutarate dehydrogenase, encoded by 500639.8.peg.2241.
- 3-Carboxy-1-hydroxypropyl-ThPP + lipoamide ⇌ S-Succinyldihydrolipoamide + Thiamine diphosphate in the cytosol. 3-Carboxy-1-hydroxypropyl-ThPP:lipoamide, encoded by 500639.8.peg.2241.
- Isocitrate → glyoxylate + Succinate in the cytosol. Isocitrate lyase (EC 4.1.3.1), encoded by 500639.8.peg.2509.
- FAD + Succinate ⇌ FADH2 + Fumarate in the cytosol. succinate dehydrogenase (EC 1.3.5.1), encoded by 500639.8.peg.1913 or (500639.8.peg.2237 and 500639.8.peg.2238 and 500639.8.peg.2239 and 500639.8.peg.2240) or (500639.8.peg.3919 and 500639.8.peg.3920 and 500639.8.peg.3921 and 500639.8.peg.3922).
- Fumarate + Menaquinol 8 → Menaquinone 8 + Succinate in the cytosol. fumarate reductase, encoded by 500639.8.peg.1913 and 500639.8.peg.2237 and 500639.8.peg.2238 and 500639.8.peg.2239 and 500639.8.peg.2240 and 500639.8.peg.3919 and 500639.8.peg.3920 and 500639.8.peg.3921 and 500639.8.peg.3922.
- (S)-malate(2-) + Menaquinone 8 → Menaquinol 8 + Oxaloacetate in the cytosol. Malate dehydrogenase (menaquinone 8 as acceptor), encoded by 500639.8.peg.60.
- (S)-malate(2-) + NAD+ ⇌ H+ + NADH + Oxaloacetate in the cytosol. Malate Dehydrogenase (EC 1.1.1.299, 1.1.1.37), encoded by 500639.8.peg.3840.
- Citrate + CoA + H+ ⇌ Acetyl-CoA + H2O + Oxaloacetate in the cytosol. Oxaloacetate synthase, reversible, encoded by 500639.8.peg.2236.
- ATP + Oxaloacetate → ADP + CO2 + Phosphoenolpyruvate in the cytosol. phosphoenolpyruvate carboxykinase (EC 4.1.1.49), encoded by 500639.8.peg.3027.
- Menaquinone 8 + Succinate → Fumarate + Menaquinol 8 in the cytosol. succinate dehydrogenase (irreversible) (menaquinone8), encoded by (500639.8.peg.2237 and 500639.8.peg.2238 and 500639.8.peg.2239 and 500639.8.peg.2240) or (500639.8.peg.3919 and 500639.8.peg.3920 and 500639.8.peg.3921 and 500639.8.peg.3922).
- 2-Demethylmenaquinol 8 + Fumarate → 2-Demethylmenaquinone 8 + Succinate in the cytosol. fumarate reductase (EC 1.3.99.1), encoded by 500639.8.peg.1913 and 500639.8.peg.2237 and 500639.8.peg.2238 and 500639.8.peg.2239 and 500639.8.peg.2240 and 500639.8.peg.3919 and 500639.8.peg.3920 and 500639.8.peg.3921 and 500639.8.peg.3922.
- Ubiquinone-8 + Succinate → Fumarate + Ubiquinol-8 in the cytosol. succinate dehydrogenase (irreversible), encoded by (500639.8.peg.2237 and 500639.8.peg.2238 and 500639.8.peg.2239 and 500639.8.peg.2240) or (500639.8.peg.3919 and 500639.8.peg.3920 and 500639.8.peg.3921 and 500639.8.peg.3922).
- Fumarate + Ubiquinol-8 → Ubiquinone-8 + Succinate in the cytosol. fumarate reductase, no gene assigned.
- ATP + CoA + Succinate ⇌ ADP + phosphate + Succinyl-CoA in the cytosol. succinyl-CoA synthetase (ADP-forming) (EC 6.2.1.5), encoded by 500639.8.peg.2243 and 500639.8.peg.2244.
- dihydrolipoamide + Succinyl-CoA → S-Succinyldihydrolipoamide + CoA in the cytosol. succinyl-CoA:enzyme N6-(dihydrolipoyl)lysine S-succinyltransferase, irreversible, encoded by 500639.8.peg.2242.
- Fumarate + H2O ⇌ (S)-malate(2-) in the cytosol. Fumarase (EC 4.2.1.2), encoded by 500639.8.peg.1143 or 500639.8.peg.1144 or 500639.8.peg.1915.
- FAD + (S)-malate(2-) → FADH2 + Oxaloacetate in the cytosol. (S)-Malate:FAD oxidoreductase, irreversible, encoded by 500639.8.peg.60.
- (S)-malate(2-) + Ubiquinone-8 → Oxaloacetate + Ubiquinol-8 in the cytosol. Malate dehydrogenase (ubiquinone 8 as acceptor), encoded by 500639.8.peg.60.
- (S)-malate(2-) + NAD+ → CO2 + NADH + pyruvate in the cytosol. malic enzyme (NAD) (EC 1.1.1.38, 1.1.1.39), encoded by 500639.8.peg.1372.
- Citrate ⇌ cis-Aconitate + H2O in the cytosol. aconitase (half-reaction A, Citrate hydro-lyase) (EC 4.2.1.3), encoded by 500639.8.peg.1529 or 500639.8.peg.412.
- Citrate → acetate + Oxaloacetate in the cytosol. Citrate Lyase (EC 4.1.3.6), encoded by 500639.8.peg.3539 and 500639.8.peg.3540 and 500639.8.peg.3541.
- FADH2 + Ubiquinone-8 ⇌ FAD + Ubiquinol-8 in the cytosol. succinate dehyrdogenase, encoded by (500639.8.peg.2237 and 500639.8.peg.2238 and 500639.8.peg.2239 and 500639.8.peg.2240) or (500639.8.peg.3921 and 500639.8.peg.3922).

Genes: 500639.8.peg.2241, 500639.8.peg.1529, 500639.8.peg.412, 500639.8.peg.3539, 500639.8.peg.3540, 500639.8.peg.3541, 500639.8.peg.1913, 500639.8.peg.2237, 500639.8.peg.2238, 500639.8.peg.2239, 500639.8.peg.2240, 500639.8.peg.3919, 500639.8.peg.3920, 500639.8.peg.3921, 500639.8.peg.3922, 500639.8.peg.1143, 500639.8.peg.1144, 500639.8.peg.1915, 500639.8.peg.958, 500639.8.peg.2509, 500639.8.peg.60, 500639.8.peg.3840, 500639.8.peg.1372, 500639.8.peg.2236, 500639.8.peg.3027, 500639.8.peg.2243, 500639.8.peg.2244, 500639.8.peg.2242

Subsystem: Citric acid cycle